# Riboflavin metabolism - Virgibacillus sp. SK37
KEGG pathway vir00740
Organism: Virgibacillus sp. SK37 (Prokaryotes > Bacteria > Bacilli > Virgibacillus)
Projected from a reference pathway through KEGG orthologs, so not all of it need apply to this organism.
Class: Metabolism > Metabolism of cofactors and vitamins

Riboflavin biosynthesis, plants and bacteria, GTP => riboflavin/FMN/FAD (module M00125, complete in this genome):
Step 1: GTP => 2,5-Diamino-6-(5-phospho-D-ribosylamino)pyrimidin-4(3H)-one. GTP + 4 H2O <=> Formate + 2,5-Diamino-6-(5-phospho-D-ribosylamino)pyrimidin-4(3H)-one + 2 Orthophosphate (R00425, EC 3.5.4.25). Catalysed by 3,4-dihydroxy 2-butanone 4-phosphate synthase / GTP cyclohydrolase II: X953_07960.
Step 2: 2,5-Diamino-6-(5-phospho-D-ribosylamino)pyrimidin-4(3H)-one => 5-Amino-6-(5'-phosphoribosylamino)uracil. 2,5-Diamino-6-(5-phospho-D-ribosylamino)pyrimidin-4(3H)-one + H2O <=> 5-Amino-6-(5'-phosphoribosylamino)uracil + Ammonia (R03459, EC 3.5.4.26). Catalysed by diaminohydroxyphosphoribosylaminopyrimidine deaminase / 5-amino-6-(5-phosphoribosylamino)uracil reductase: X953_07950.
Step 3: 5-Amino-6-(5'-phosphoribosylamino)uracil => 5-Amino-6-(5'-phospho-D-ribitylamino)uracil. 5-Amino-6-(5'-phospho-D-ribitylamino)uracil + NADP+ <=> 5-Amino-6-(5'-phosphoribosylamino)uracil + NADPH + H+ (R03458, EC 1.1.1.193). Catalysed by diaminohydroxyphosphoribosylaminopyrimidine deaminase / 5-amino-6-(5-phosphoribosylamino)uracil reductase: X953_07950.
Step 4: 5-Amino-6-(5'-phospho-D-ribitylamino)uracil => 5-Amino-6-(1-D-ribitylamino)uracil. 5-Amino-6-(5'-phospho-D-ribitylamino)uracil + H2O <=> 5-Amino-6-(1-D-ribitylamino)uracil + Orthophosphate (R07280, EC 3.1.3.104). Catalysed by 5-amino-6-(5-phospho-D-ribitylamino)uracil phosphatase: X953_05425, X953_14260.
Step 5: New starting compound: D-Ribulose 5-phosphate => L-3,4-Dihydroxybutan-2-one 4-phosphate. D-Ribulose 5-phosphate <=> L-3,4-Dihydroxybutan-2-one 4-phosphate + Formate (R07281, EC 4.1.99.12). Catalysed by 3,4-dihydroxy 2-butanone 4-phosphate synthase / GTP cyclohydrolase II: X953_07960.
Step 6: 5-Amino-6-(1-D-ribitylamino)uracil + L-3,4-Dihydroxybutan-2-one 4-phosphate => 6,7-Dimethyl-8-(D-ribityl)lumazine. 5-Amino-6-(1-D-ribitylamino)uracil + L-3,4-Dihydroxybutan-2-one 4-phosphate <=> 6,7-Dimethyl-8-(D-ribityl)lumazine + 2 H2O + Orthophosphate (R04457, EC 2.5.1.78). Catalysed by 6,7-dimethyl-8-ribityllumazine synthase: ribH (X953_07965).
Step 7: 6,7-Dimethyl-8-(D-ribityl)lumazine => Riboflavin. 2 6,7-Dimethyl-8-(D-ribityl)lumazine <=> Riboflavin + 5-Amino-6-(1-D-ribitylamino)uracil (R00066, EC 2.5.1.9). Catalysed by riboflavin synthase: X953_07955.
Step 8: Riboflavin => FMN. ATP + Riboflavin <=> ADP + FMN (R00549, EC 2.7.1.26). Catalysed by riboflavin kinase / FMN adenylyltransferase: X953_11705.
Step 9: FMN => FAD. ATP + FMN <=> Diphosphate + FAD (R00161, EC 2.7.7.2). Catalysed by riboflavin kinase / FMN adenylyltransferase: X953_11705.

Further reactions:
  FMN => Reduced FMN. Reduced FMN + NADP+ <=> FMN + NADPH + H+ (R05706, EC 1.5.1.38). Catalysed by FMN reductase: X953_15230, X953_04265.
  Dimethylallyl diphosphate => Dimethylallyl phosphate. Dimethylallyl diphosphate + H2O <=> Dimethylallyl phosphate + Orthophosphate (R12896, EC 3.6.1.-). Catalysed by ADP-ribose diphosphatase: X953_10535.
  Prenol => Dimethylallyl phosphate. Prenol + ATP <=> Dimethylallyl phosphate + ADP (R12897, EC 2.7.1.-). Catalysed by hydroxyethylthiazole kinase: X953_02245.

Modules complete in this genome:
  Riboflavin biosynthesis, plants and bacteria, GTP => riboflavin/FMN/FAD (M00125)
